AGORA2 Acinetobacter baumannii ABNIH11: Reactions with no subsystem
Organism: Acinetobacter baumannii ABNIH11
19 reactions and 7 genes.

- ADP [cytosol] + 4 proton [periplasm] + hydrogenphosphate [cytosol] -> ATP [cytosol] + Water [cytosol] + 3 proton [cytosol]. ATP synthase (four protons for one ATP), periplasmatic, no gene assigned.
- 2 proton [cytosol] + 0.5 O2 [cytosol] + Ubiquinol-8 [cytosol] -> Water [cytosol] + 2 proton [periplasm] + Ubiquinone-8 [cytosol]. cytochrome oxidase bd (ubiquinol-8: 2 protons), periplasmatic, no gene assigned.
- Reduced FMN + Isethionic acid + O2 -> FMN + glycolaldehyde + Water + proton + Sulfite in the cytosol. FMNH2-dependent monooxygenase (EC 1.14.14.5), encoded by ABNIH11_RS23065.
- Reduced FMN + methanesulfonate + O2 -> formaldehyde + FMN + Water + proton + Sulfite in the cytosol. FMNH2-dependent monooxygenase (methanesulfonate) (EC 1.14.14.34, 1.14.14.5, 1.14.14.), encoded by ABNIH11_RS23065.
- ethanesulfonate + Reduced FMN + O2 -> Acetaldehyde + FMN + Water + proton + Sulfite in the cytosol. FMNH2-dependent monooxygenase (ethanesulfonate), encoded by ABNIH11_RS23065.
- butanesulfonate + Reduced FMN + O2 -> Butanal + FMN + Water + proton + Sulfite in the cytosol. FMNH2-dependent monooxygenase (butanesulfonate) (EC 1.14.14.5), encoded by ABNIH11_RS23065.
- Reduced FMN + hexanesulfonate + O2 -> FMN + Water + proton + hexanal + Sulfite in the cytosol. FMN-dependent monooxygenase (hexanesulfonate), encoded by ABNIH11_RS23065.
- Reduced FMN + O2 + sulfoacetate -> FMN + glyoxylate + Water + proton + Sulfite in the cytosol. FMNH2-dependent monooxygenase (sulfoacetate), encoded by ABNIH11_RS23065.
- Reduced ferredoxin + Nicotinamide adenine dinucleotide phosphate <-> Oxidized ferredoxin + proton + Nicotinamide adenine dinucleotide phosphate - reduced in the cytosol. ferredoxin oxidoreductase (EC 1.18.1.2), encoded by ABNIH11_RS34780 or ABNIH11_RS35105.
- Hydrogen [cytosol] + 2 proton [cytosol] + Ubiquinone-8 [cytosol] -> 2 proton [periplasm] + Ubiquinol-8 [cytosol]. hydrogenase (ubiquinone-8: 2 protons), periplasmatic, no gene assigned.
- proton + Nicotinamide adenine dinucleotide - reduced + Ubiquinone-8 -> Nicotinamide adenine dinucleotide + Ubiquinol-8 in the cytosol. NADH dehydrogenase (ubiquinone-8 ) (EC 1.6.5.3), encoded by ABNIH11_RS34295 or ABNIH11_RS31565.
- 4.5 proton [cytosol] + Nicotinamide adenine dinucleotide - reduced [cytosol] + Ubiquinone-8 [cytosol] -> 3.5 proton [periplasm] + Nicotinamide adenine dinucleotide [cytosol] + Ubiquinol-8 [cytosol]. NADH dehydrogenase (ubiquinone-8 & 3.5 protons), periplasmatic, no gene assigned.
- 2-Demethylmenaquinone 8 + proton + Nicotinamide adenine dinucleotide - reduced -> 2-Demethylmenaquinol 8 + Nicotinamide adenine dinucleotide in the cytosol. NADH dehydrogenase (demethylmenaquinone-8 & 0 protons) (EC 1.6.5.3), encoded by ABNIH11_RS34295 or ABNIH11_RS31565.
- 5 proton + 3 Nicotinamide adenine dinucleotide - reduced + Nitrite -> 2 Water + 3 Nicotinamide adenine dinucleotide + Ammonium in the cytosol. nitrite Reductase (NADH) (EC 1.7.1.15), encoded by 1094475.3.793_49.peg or 1094475.3.794_49.peg.
- 5 proton + 3 Nicotinamide adenine dinucleotide phosphate - reduced + Nitrite -> 2 Water + 3 Nicotinamide adenine dinucleotide phosphate + Ammonium in the cytosol. Nitrite reductase (NADP) (EC 1.7.1.4), encoded by 1094475.3.793_49.peg or 1094475.3.794_49.peg.
- 4 proton [cytosol] + Menaquinol 8 [cytosol] + 0.5 O2 [cytosol] -> Water [cytosol] + 4 proton [periplasm] + Menaquinone 8 [cytosol]. Cytochrome oxidase, proton pump (Menaquinol), periplasmatic, no gene assigned.
- proton + Menaquinone 8 + Nicotinamide adenine dinucleotide - reduced -> Menaquinol 8 + Nicotinamide adenine dinucleotide in the cytosol. NADH dehydrogenase (menaquinone-8 & 0 protons) (EC 1.6.5.3), encoded by ABNIH11_RS34295 or ABNIH11_RS31565.
- 2 proton [cytosol] + Menaquinol 8 [cytosol] + 0.5 O2 [cytosol] -> Water [cytosol] + 2 proton [periplasm] + Menaquinone 8 [cytosol]. cytochrome oxidase bd (menaquinol-8: 2 protons), periplasmatic, no gene assigned.
- 0.0030965 10-Formyltetrahydrofolate + 0.0030965 2-Demethylmenaquinone 8 + 0.0030965 5-Methyltetrahydrofolate + 0.0030965 acyl carrier protein + 0.025011 Peptidoglycan polymer (n subunits) + 0.0030965 Adenosylcobalamin + 0.42793 L-alanine + 0.0030965 S-Adenosyl-L-methionine + 0.2467 L-arginine + 0.20083 L-asparagine + 0.20083 L-aspartate + 40.1102 ATP + 0.0030965 calcium(2+) + 0.0030965 Chloride + 0.010648 cardiolipin (tetraoctadecanoyl, n-C18:0) + 0.010648 cardiolipin (14-methyl-hexadecanoyl, anteiso-C17) + 0.010648 cardiolipin (15-methyl-hexadecanoyl, iso-C17) + 0.0030965 Coenzyme A + 0.0030965 Co2+ + 0.025011 core oligosaccharide lipid A + 0.084104 CTP + 0.0030965 Cu2+ + 0.076147 L-cysteine + 0.019515 dATP + 0.01253 dCTP + 0.01253 dGTP + DNA replication + 0.02504 dTDP-L-rhamnose + 0.019515 dTTP + 0.0030965 Flavin adenine dinucleotide oxidized + 0.0030965 Fe2+ + 0.0030965 Fe3+ + 0.21909 L-glutamine + 0.21909 L-glutamate + 0.50987 Glycine + 0.0030965 Reduced glutathione + 0.13541 GTP + 35.5403 Water + 0.079264 L-histidine + 0.2418 L-isoleucine + 0.0030965 potassium + 0.02504 KDO(2)-lipid IV(A) with laurate + 0.37539 L-leucine + 0.28544 L-lysine + 0.1278 L-methionine + 0.0030965 magnesium + 0.0030965 Mn2+ + 0.0030965 Menaquinone 8 + 0.0030965 Nicotinamide adenine dinucleotide + 0.0030965 Nicotinamide adenine dinucleotide phosphate + 0.010648 phosphatidylethanolamine (dioctadecanoyl, n-C18:0) + 0.010648 Phosphatidylethanolamine (14-methyl-hexadecanoyl, anteiso-C17) + 0.010648 Phosphatidylethanolamine (15-methyl-hexadecanoyl, iso-C17) + 0.010648 Phosphatidylglycerol (dioctadecanoyl, n-C18:0) + 0.010648 Phosphatidylglycerol (14-methyl-hexadecanoyl, anteiso-C17) + 0.010648 Phosphatidylglycerol (15-methyl-hexadecanoyl, iso-C17) + 0.15452 L-phenylalanine + 0.0030965 Protoheme + 0.18435 L-proline + Protein biosynthesis + 0.0030965 Putrescine + 0.0030965 Pyridoxal 5-phosphate + 0.0030965 Ubiquinone-8 + 0.0030965 Riboflavin + RNA transcription + 0.17946 L-serine + 0.0030965 Siroheme + 0.0030965 sulfate + 0.0030965 Spermidine + 0.0030965 5,6,7,8-Tetrahydrofolate + 0.0030965 Thiamine diphosphate + 0.21107 L-threonine + 0.047202 L-tryptophan + 0.12068 L-tyrosine + 0.025011 Undecaprenyl diphosphate + 0.090832 UTP + 0.35223 L-valine + 0.0030965 Zinc -> 0.025011 Peptidoglycan polymer (n-1 subunits) + 40 ADP + 0.0030965 apoprotein + Produced biomass + 0.0030965 Cobinamide + 0.0030965 5,6-Dimethylbenzimidazole + 40 proton + 39.9969 hydrogenphosphate + 0.48461 Diphosphate in the cytosol. bio1, no gene assigned.

Genes: ABNIH11_RS23065, ABNIH11_RS34780, ABNIH11_RS35105, ABNIH11_RS34295, ABNIH11_RS31565, 1094475.3.793_49.peg, 1094475.3.794_49.peg